A KEGG organism pathway
Organism: Xylanibacter ruminicola (Prokaryotes > Bacteria > Bacteroidota > Xylanibacter) (part 1 of 5)
Genes are placed on KEGG's reference pathway by orthology. The organism may not use every step.

Reaction sequence 1:
1. Pyruvate <=> (S)-2-Acetolactate. (S)-2-Acetolactate + CO2 <=> 2 Pyruvate (R00226, EC 2.2.1.6). Catalysed by acetolactate synthase I/II/III large subunit: ilvB (PRU_1077); acetolactate synthase I/III small subunit: ilvN (PRU_1076).
2. (S)-2-Acetolactate <=> 3-Hydroxy-3-methyl-2-oxobutanoic acid (R05071, EC 1.1.1.86). Catalysed by ketol-acid reductoisomerase: ilvC (PRU_0551).
3. 3-Hydroxy-3-methyl-2-oxobutanoic acid => (R)-2,3-Dihydroxy-3-methylbutanoate. (R)-2,3-Dihydroxy-3-methylbutanoate + NADP+ <=> 3-Hydroxy-3-methyl-2-oxobutanoic acid + NADPH + H+ (R04440, EC 1.1.1.86). Catalysed by ketol-acid reductoisomerase: ilvC.
- Alternative to steps 2-3: (S)-2-Acetolactate => (R)-2,3-Dihydroxy-3-methylbutanoate. (R)-2,3-Dihydroxy-3-methylbutanoate + NADP+ <=> (S)-2-Acetolactate + NADPH + H+ (R04439, EC 1.1.1.86). Catalysed by ketol-acid reductoisomerase: ilvC.
4. (R)-2,3-Dihydroxy-3-methylbutanoate <=> 3-Methyl-2-oxobutanoic acid. (R)-2,3-Dihydroxy-3-methylbutanoate <=> 3-Methyl-2-oxobutanoic acid + H2O (R04441, EC 4.2.1.9). Catalysed by dihydroxy-acid dehydratase: ilvD (PRU_1078).
5. 3-Methyl-2-oxobutanoic acid <=> L-Valine. L-Valine + 2-Oxoglutarate <=> 3-Methyl-2-oxobutanoic acid + L-Glutamate (R01214, EC 2.6.1.42). Catalysed by branched-chain amino acid aminotransferase: ilvE (PRU_0166).
6. New starting compound: 2-Oxobutanoate <=> (S)-2-Aceto-2-hydroxybutanoate. Pyruvate + 2-Oxobutanoate <=> (S)-2-Aceto-2-hydroxybutanoate + CO2 (R08648, EC 2.2.1.6). Catalysed by acetolactate synthase I/II/III large subunit: ilvB; acetolactate synthase I/III small subunit: ilvN.
7. (S)-2-Aceto-2-hydroxybutanoate <=> (R)-3-Hydroxy-3-methyl-2-oxopentanoate (R05069, EC 1.1.1.86). Catalysed by ketol-acid reductoisomerase: ilvC.
8. (R)-3-Hydroxy-3-methyl-2-oxopentanoate => (R)-2,3-Dihydroxy-3-methylpentanoate. (R)-2,3-Dihydroxy-3-methylpentanoate + NADP+ <=> (R)-3-Hydroxy-3-methyl-2-oxopentanoate + NADPH + H+ (R05068, EC 1.1.1.86). Catalysed by ketol-acid reductoisomerase: ilvC.
9. (R)-2,3-Dihydroxy-3-methylpentanoate <=> (S)-3-Methyl-2-oxopentanoic acid. (R)-2,3-Dihydroxy-3-methylpentanoate <=> (S)-3-Methyl-2-oxopentanoic acid + H2O (R05070, EC 4.2.1.9). Catalysed by dihydroxy-acid dehydratase: ilvD.
10. (S)-3-Methyl-2-oxopentanoic acid <=> L-Isoleucine. L-Isoleucine + 2-Oxoglutarate <=> (S)-3-Methyl-2-oxopentanoic acid + L-Glutamate (R02199, EC 2.6.1.42). Catalysed by branched-chain amino acid aminotransferase: ilvE.

Reaction sequence 2:
1. 5-Phospho-alpha-D-ribose 1-diphosphate <=> 1-(5-Phospho-D-ribosyl)-ATP. 1-(5-Phospho-D-ribosyl)-ATP + Diphosphate <=> ATP + 5-Phospho-alpha-D-ribose 1-diphosphate (R01071, EC 2.4.2.17). Catalysed by ATP phosphoribosyltransferase: hisG (PRU_0390).
2. 1-(5-Phospho-D-ribosyl)-ATP <=> Phosphoribosyl-AMP. 1-(5-Phospho-D-ribosyl)-ATP + H2O <=> Phosphoribosyl-AMP + Diphosphate (R04035, EC 3.6.1.31). Catalysed by phosphoribosyl-AMP cyclohydrolase / phosphoribosyl-ATP pyrophosphohydrolase: hisIE (PRU_0482).
3. Phosphoribosyl-AMP <=> 5-(5-Phospho-D-ribosylaminoformimino)-1-(5-phosphoribosyl)-imidazole-4-carboxamide. Phosphoribosyl-AMP + H2O <=> 5-(5-Phospho-D-ribosylaminoformimino)-1-(5-phosphoribosyl)-imidazole-4-carboxamide (R04037, EC 3.5.4.19). Catalysed by phosphoribosyl-AMP cyclohydrolase / phosphoribosyl-ATP pyrophosphohydrolase: hisIE.
4. 5-(5-Phospho-D-ribosylaminoformimino)-1-(5-phosphoribosyl)-imidazole-4-carboxamide <=> N-(5'-Phospho-D-1'-ribulosylformimino)-5-amino-1-(5''-phospho-D-ribosyl)-4-imidazolecarboxamide (R04640, EC 5.3.1.16). Catalysed by phosphoribosylformimino-5-aminoimidazole carboxamide ribotide isomerase: hisA (PRU_0484).
5. N-(5'-Phospho-D-1'-ribulosylformimino)-5-amino-1-(5''-phospho-D-ribosyl)-4-imidazolecarboxamide <=> D-erythro-1-(Imidazol-4-yl)glycerol 3-phosphate. N-(5'-Phospho-D-1'-ribulosylformimino)-5-amino-1-(5''-phospho-D-ribosyl)-4-imidazolecarboxamide + L-Glutamine <=> D-erythro-1-(Imidazol-4-yl)glycerol 3-phosphate + 1-(5'-Phosphoribosyl)-5-amino-4-imidazolecarboxamide + L-Glutamate (R04558, EC 4.3.2.10). Catalysed by imidazole glycerol-phosphate synthase subunit HisF: hisF (PRU_0483); imidazole glycerol-phosphate synthase subunit HisH: hisH (PRU_0485).
6. D-erythro-1-(Imidazol-4-yl)glycerol 3-phosphate <=> 3-(Imidazol-4-yl)-2-oxopropyl phosphate. D-erythro-1-(Imidazol-4-yl)glycerol 3-phosphate <=> 3-(Imidazol-4-yl)-2-oxopropyl phosphate + H2O (R03457, EC 4.2.1.19). Catalysed by imidazoleglycerol-phosphate dehydratase / histidinol-phosphatase: hisB (PRU_0455).
7. 3-(Imidazol-4-yl)-2-oxopropyl phosphate <=> L-Histidinol phosphate. L-Histidinol phosphate + 2-Oxoglutarate <=> 3-(Imidazol-4-yl)-2-oxopropyl phosphate + L-Glutamate (R03243, EC 2.6.1.9). Catalysed by histidinol-phosphate aminotransferase: hisC (PRU_0388), PRU_2906.
8. L-Histidinol phosphate <=> L-Histidinol. L-Histidinol phosphate + H2O <=> L-Histidinol + Orthophosphate (R03013, EC 3.1.3.15). Catalysed by imidazoleglycerol-phosphate dehydratase / histidinol-phosphatase: hisB.
9. L-Histidinol <=> L-Histidinal. L-Histidinol + NAD+ <=> L-Histidinal + NADH + H+ (R03012, EC 1.1.1.23). Catalysed by histidinol dehydrogenase: hisD (PRU_0389).
10. L-Histidinal <=> L-Histidine. L-Histidinal + H2O + NAD+ <=> L-Histidine + NADH + H+ (R01163, EC 1.1.1.23). Catalysed by histidinol dehydrogenase: hisD.

Reaction sequence 3:
1. alpha-D-Glucose <=> alpha-D-Glucose 6-phosphate. ATP + alpha-D-Glucose <=> ADP + alpha-D-Glucose 6-phosphate (R01786, EC 2.7.1.2). Catalysed by glucokinase: glkA (PRU_0241), PRU_0395, PRU_1688, PRU_1689, PRU_1690, PRU_2364.
2. alpha-D-Glucose 6-phosphate <=> D-Fructose 6-phosphate (R13199, EC 5.3.1.9). Catalysed by glucose-6-phosphate isomerase: pgi (PRU_1785).
3. D-Fructose 6-phosphate <=> D-Fructose 1,6-bisphosphate. ATP + D-Fructose 6-phosphate <=> ADP + D-Fructose 1,6-bisphosphate (R00756, EC 2.7.1.11). Catalysed by 6-phosphofructokinase 1: pfkA (PRU_1201).
4. D-Fructose 1,6-bisphosphate <=> Glycerone phosphate + D-Glyceraldehyde 3-phosphate (R01068, EC 4.1.2.13). Catalysed by fructose-bisphosphate aldolase, class II: fba (PRU_2062).
5. Glycerone phosphate <=> D-Glyceraldehyde 3-phosphate. D-Glyceraldehyde 3-phosphate <=> Glycerone phosphate (R01015, EC 5.3.1.1). Catalysed by triosephosphate isomerase (TIM): tpiA (PRU_1860).
6. D-Glyceraldehyde 3-phosphate <=> 3-Phospho-D-glyceroyl phosphate. D-Glyceraldehyde 3-phosphate + Orthophosphate + NAD+ <=> 3-Phospho-D-glyceroyl phosphate + NADH + H+ (R01061, EC 1.2.1.12). Catalysed by glyceraldehyde 3-phosphate dehydrogenase (phosphorylating): gap (PRU_1674).
7. 3-Phospho-D-glyceroyl phosphate <=> 3-Phospho-D-glycerate. ATP + 3-Phospho-D-glycerate <=> ADP + 3-Phospho-D-glyceroyl phosphate (R01512, EC 2.7.2.3). Catalysed by phosphoglycerate kinase: pgk (PRU_1634).
8. 3-Phospho-D-glycerate <=> 2-Phospho-D-glycerate. 2-Phospho-D-glycerate <=> 3-Phospho-D-glycerate (R01518, EC 5.4.2.12). Catalysed by 2,3-bisphosphoglycerate-independent phosphoglycerate mutase: gpmI (PRU_2355); 2,3-bisphosphoglycerate-independent phosphoglycerate mutase: PRU_1017.
9. 2-Phospho-D-glycerate <=> Phosphoenolpyruvate. 2-Phospho-D-glycerate <=> Phosphoenolpyruvate + H2O (R00658, EC 4.2.1.11). Catalysed by enolase 1/2/3: eno (PRU_1102).
10. Phosphoenolpyruvate <=> Pyruvate. ATP + Pyruvate <=> ADP + Phosphoenolpyruvate (R00200, EC 2.7.1.40). Catalysed by pyruvate kinase: pyk (PRU_0684).

Reaction sequence 4:
1. GTP <=> 2,5-Diamino-6-(5-phospho-D-ribosylamino)pyrimidin-4(3H)-one. GTP + 4 H2O <=> Formate + 2,5-Diamino-6-(5-phospho-D-ribosylamino)pyrimidin-4(3H)-one + 2 Orthophosphate (R00425, EC 3.5.4.25). Catalysed by 3,4-dihydroxy 2-butanone 4-phosphate synthase / GTP cyclohydrolase II: ribBA (PRU_1913).
2. 2,5-Diamino-6-(5-phospho-D-ribosylamino)pyrimidin-4(3H)-one <=> 5-Amino-6-(5'-phosphoribosylamino)uracil. 2,5-Diamino-6-(5-phospho-D-ribosylamino)pyrimidin-4(3H)-one + H2O <=> 5-Amino-6-(5'-phosphoribosylamino)uracil + Ammonia (R03459, EC 3.5.4.26). Catalysed by diaminohydroxyphosphoribosylaminopyrimidine deaminase / 5-amino-6-(5-phosphoribosylamino)uracil reductase: ribD (PRU_2399).
3. 5-Amino-6-(5'-phosphoribosylamino)uracil <=> 5-Amino-6-(5'-phospho-D-ribitylamino)uracil. 5-Amino-6-(5'-phospho-D-ribitylamino)uracil + NADP+ <=> 5-Amino-6-(5'-phosphoribosylamino)uracil + NADPH + H+ (R03458, EC 1.1.1.193). Catalysed by diaminohydroxyphosphoribosylaminopyrimidine deaminase / 5-amino-6-(5-phosphoribosylamino)uracil reductase: ribD.
4. 5-Amino-6-(5'-phospho-D-ribitylamino)uracil <=> 5-Amino-6-(1-D-ribitylamino)uracil. 5-Amino-6-(5'-phospho-D-ribitylamino)uracil + H2O <=> 5-Amino-6-(1-D-ribitylamino)uracil + Orthophosphate (R07280, EC 3.1.3.104). Catalysed by 5-amino-6-(5-phospho-D-ribitylamino)uracil phosphatase: PRU_0967.
5. New starting compound: D-Ribulose 5-phosphate <=> L-3,4-Dihydroxybutan-2-one 4-phosphate. D-Ribulose 5-phosphate <=> L-3,4-Dihydroxybutan-2-one 4-phosphate + Formate (R07281, EC 4.1.99.12). Catalysed by 3,4-dihydroxy 2-butanone 4-phosphate synthase / GTP cyclohydrolase II: ribBA.
6. 5-Amino-6-(1-D-ribitylamino)uracil + L-3,4-Dihydroxybutan-2-one 4-phosphate <=> 6,7-Dimethyl-8-(D-ribityl)lumazine. 5-Amino-6-(1-D-ribitylamino)uracil + L-3,4-Dihydroxybutan-2-one 4-phosphate <=> 6,7-Dimethyl-8-(D-ribityl)lumazine + 2 H2O + Orthophosphate (R04457, EC 2.5.1.78). Catalysed by 6,7-dimethyl-8-ribityllumazine synthase: ribH (PRU_0203).
7. 6,7-Dimethyl-8-(D-ribityl)lumazine <=> Riboflavin. 2 6,7-Dimethyl-8-(D-ribityl)lumazine <=> Riboflavin + 5-Amino-6-(1-D-ribitylamino)uracil (R00066, EC 2.5.1.9). Catalysed by riboflavin synthase: ribE (PRU_1369).
8. Riboflavin <=> FMN. ATP + Riboflavin <=> ADP + FMN (R00549, EC 2.7.1.26). Catalysed by riboflavin kinase / FMN adenylyltransferase: ribF (PRU_2617).
9. FMN <=> FAD. ATP + FMN <=> Diphosphate + FAD (R00161, EC 2.7.7.2). Catalysed by riboflavin kinase / FMN adenylyltransferase: ribF.

Reaction sequence 5:
1. L-Aspartate <=> 4-Phospho-L-aspartate. ATP + L-Aspartate <=> ADP + 4-Phospho-L-aspartate (R00480, EC 2.7.2.4). Catalysed by aspartate kinase: lysC (PRU_0480); bifunctional aspartokinase / homoserine dehydrogenase 1: thrA (PRU_1016).
2. 4-Phospho-L-aspartate <=> L-Aspartate 4-semialdehyde. L-Aspartate 4-semialdehyde + Orthophosphate + NADP+ <=> 4-Phospho-L-aspartate + NADPH + H+ (R02291, EC 1.2.1.11). Catalysed by aspartate-semialdehyde dehydrogenase: asd (PRU_0050).
3. L-Aspartate 4-semialdehyde <=> (2S,4S)-4-Hydroxy-2,3,4,5-tetrahydrodipicolinate. L-Aspartate 4-semialdehyde + Pyruvate <=> (2S,4S)-4-Hydroxy-2,3,4,5-tetrahydrodipicolinate + H2O (R10147, EC 4.3.3.7). Catalysed by 4-hydroxy-tetrahydrodipicolinate synthase: dapA (PRU_1224).
4. (2S,4S)-4-Hydroxy-2,3,4,5-tetrahydrodipicolinate <=> 2,3,4,5-Tetrahydrodipicolinate. 2,3,4,5-Tetrahydrodipicolinate + NAD+ + H2O <=> (2S,4S)-4-Hydroxy-2,3,4,5-tetrahydrodipicolinate + NADH + H+ (R04198, EC 1.17.1.8). Catalysed by 4-hydroxy-tetrahydrodipicolinate reductase: dapB (PRU_2449). Alternatively: 2,3,4,5-Tetrahydrodipicolinate + NADP+ + H2O <=> (2S,4S)-4-Hydroxy-2,3,4,5-tetrahydrodipicolinate + NADPH + H+ (R04199, EC 1.17.1.8). Catalysed by 4-hydroxy-tetrahydrodipicolinate reductase: dapB.
5. 2,3,4,5-Tetrahydrodipicolinate <=> LL-2,6-Diaminoheptanedioate. LL-2,6-Diaminoheptanedioate + 2-Oxoglutarate <=> 2,3,4,5-Tetrahydrodipicolinate + L-Glutamate + H2O (R07613, EC 2.6.1.83). Catalysed by LL-diaminopimelate aminotransferase: PRU_1173, PRU_1974.
6. LL-2,6-Diaminoheptanedioate <=> meso-2,6-Diaminoheptanedioate (R02735, EC 5.1.1.7). Catalysed by diaminopimelate epimerase: dapF (PRU_1958).
7. meso-2,6-Diaminoheptanedioate <=> L-Lysine. meso-2,6-Diaminoheptanedioate <=> L-Lysine + CO2 (R00451, EC 4.1.1.20). Catalysed by diaminopimelate decarboxylase: lysA (PRU_0479).

Reaction sequence 6:
1. Oxaloacetate <=> Phosphoenolpyruvate. ATP + Oxaloacetate <=> ADP + Phosphoenolpyruvate + CO2 (R00341, EC 4.1.1.49). Catalysed by phosphoenolpyruvate carboxykinase (ATP): pckA (PRU_2279).
2. Phosphoenolpyruvate <=> 2-Phospho-D-glycerate. Reaction R00658 (eno), as in step 9 of reaction sequence 3.
3. 2-Phospho-D-glycerate <=> 3-Phospho-D-glycerate. Reaction R01518 (gpmI, PRU_1017), as in step 8 of reaction sequence 3.
4. 3-Phospho-D-glycerate <=> 3-Phospho-D-glyceroyl phosphate. Reaction R01512 (pgk), as in step 7 of reaction sequence 3.
5. 3-Phospho-D-glyceroyl phosphate <=> D-Glyceraldehyde 3-phosphate. Reaction R01061 (gap), as in step 6 of reaction sequence 3.
6. D-Glyceraldehyde 3-phosphate <=> Glycerone phosphate. Reaction R01015 (tpiA), as in step 5 of reaction sequence 3.
7. Glycerone phosphate + D-Glyceraldehyde 3-phosphate <=> D-Fructose 1,6-bisphosphate. Reaction R01068 (fba), as in step 4 of reaction sequence 3.
8. D-Fructose 1,6-bisphosphate <=> D-Fructose 6-phosphate. D-Fructose 1,6-bisphosphate + H2O <=> D-Fructose 6-phosphate + Orthophosphate (R00762, EC 3.1.3.11). Catalysed by fructose-1,6-bisphosphatase III: PRU_0476.

Reaction sequence 7:
1. D-Glucuronate <=> D-Fructuronate (R01482, EC 5.3.1.12). Catalysed by glucuronate isomerase: uxaC (PRU_1363).
2. D-Fructuronate <=> D-Mannonate. D-Mannonate + NAD+ <=> D-Fructuronate + NADH + H+ (R02454, EC 1.1.1.57). Catalysed by fructuronate reductase: PRU_0735.
3. D-Mannonate <=> 2-Dehydro-3-deoxy-D-gluconate. D-Mannonate <=> 2-Dehydro-3-deoxy-D-gluconate + H2O (R05606, EC 4.2.1.8). Catalysed by mannonate dehydratase: uxuA (PRU_0736).
4. 2-Dehydro-3-deoxy-D-gluconate <=> 2-Dehydro-3-deoxy-6-phospho-D-gluconate. ATP + 2-Dehydro-3-deoxy-D-gluconate <=> ADP + 2-Dehydro-3-deoxy-6-phospho-D-gluconate (R01541, EC 2.7.1.45). Catalysed by 2-dehydro-3-deoxygluconokinase: PRU_0873.
5. 2-Dehydro-3-deoxy-6-phospho-D-gluconate <=> Pyruvate + D-Glyceraldehyde 3-phosphate. 2-Dehydro-3-deoxy-6-phospho-D-gluconate <=> D-Glyceraldehyde 3-phosphate + Pyruvate (R05605, EC 4.1.2.14). Catalysed by 2-dehydro-3-deoxyphosphogluconate aldolase / (4S)-4-hydroxy-2-oxoglutarate aldolase: PRU_0872.

Reaction sequence 8:
1. L-Aspartate <=> Iminoaspartate. L-Aspartate + Oxygen <=> Iminoaspartate + Hydrogen peroxide (R00481, EC 1.4.3.16). Catalysed by L-aspartate oxidase: nadB (PRU_1996).
2. Iminoaspartate <=> Quinolinate. Quinolinate + 2 H2O + Orthophosphate <=> Iminoaspartate + Glycerone phosphate (R04292, EC 2.5.1.72). Catalysed by quinolinate synthase: nadA (PRU_2530).
3. Quinolinate <=> Nicotinate D-ribonucleotide. Nicotinate D-ribonucleotide + Diphosphate + CO2 <=> Quinolinate + 5-Phospho-alpha-D-ribose 1-diphosphate (R03348, EC 2.4.2.19). Catalysed by nicotinate-nucleotide pyrophosphorylase (carboxylating): nadC (PRU_0740).
4. Nicotinate D-ribonucleotide <=> Deamino-NAD+. ATP + Nicotinate D-ribonucleotide <=> Diphosphate + Deamino-NAD+ (R03005, EC 2.7.7.18). Catalysed by nicotinate-nucleotide adenylyltransferase: nadD (PRU_2546).
5. Deamino-NAD+ <=> NAD+. ATP + Deamino-NAD+ + L-Glutamine + H2O <=> AMP + Diphosphate + NAD+ + L-Glutamate (R00257, EC 6.3.5.1). Catalysed by NAD+ synthase (glutamine-hydrolysing): nadE (PRU_0811).

Reaction sequence 9:
1. L-Valine <=> 3-Methyl-2-oxobutanoic acid. Reaction R01214 (ilvE), as in step 5 of reaction sequence 1.
2. 3-Methyl-2-oxobutanoic acid <=> 2-Dehydropantoate. 5,10-Methylenetetrahydrofolate + 3-Methyl-2-oxobutanoic acid + H2O <=> Tetrahydrofolate + 2-Dehydropantoate (R01226, EC 2.1.2.11). Catalysed by 3-methyl-2-oxobutanoate hydroxymethyltransferase: panB (PRU_2450).
3. 2-Dehydropantoate <=> (R)-Pantoate. (R)-Pantoate + NADP+ <=> 2-Dehydropantoate + NADPH + H+ (R02472, EC 1.1.1.169). Catalysed by 2-dehydropantoate 2-reductase: panE (PRU_1142).
4. New starting compound: L-Aspartate <=> beta-Alanine. L-Aspartate <=> beta-Alanine + CO2 (R00489, EC 4.1.1.11). Catalysed by aspartate 1-decarboxylase: panD (PRU_2452).
5. (R)-Pantoate + beta-Alanine <=> Pantothenate. ATP + (R)-Pantoate + beta-Alanine <=> AMP + Diphosphate + Pantothenate (R02473, EC 6.3.2.1). Catalysed by pantoate--beta-alanine ligase: panC (PRU_2451).

Reaction sequence 10:
1. Pantothenate <=> D-4'-Phosphopantothenate. ATP + Pantothenate <=> ADP + D-4'-Phosphopantothenate (R03018, EC 2.7.1.33). Catalysed by type III pantothenate kinase: PRU_2454; type II pantothenate kinase: PRU_0313.
2. D-4'-Phosphopantothenate <=> (R)-4'-Phosphopantothenoyl-L-cysteine. CTP + D-4'-Phosphopantothenate + L-Cysteine <=> CMP + Diphosphate + (R)-4'-Phosphopantothenoyl-L-cysteine (R04231, EC 6.3.2.5). Catalysed by phosphopantothenoylcysteine decarboxylase / phosphopantothenate---cysteine ligase: coaBC (PRU_2453).
3. (R)-4'-Phosphopantothenoyl-L-cysteine <=> Pantetheine 4'-phosphate. (R)-4'-Phosphopantothenoyl-L-cysteine <=> Pantetheine 4'-phosphate + CO2 (R03269, EC 4.1.1.36). Catalysed by phosphopantothenoylcysteine decarboxylase / phosphopantothenate---cysteine ligase: coaBC.
4. Pantetheine 4'-phosphate <=> Dephospho-CoA. ATP + Pantetheine 4'-phosphate <=> Diphosphate + Dephospho-CoA (R03035, EC 2.7.7.3). Catalysed by pantetheine-phosphate adenylyltransferase: coaD (PRU_2469).
5. Dephospho-CoA <=> CoA. ATP + Dephospho-CoA <=> ADP + CoA (R00130, EC 2.7.1.24). Catalysed by dephospho-CoA kinase: coaE (PRU_0244).

Reaction sequence 11:
1. D-Galacturonate <=> D-Tagaturonate (R01983, EC 5.3.1.12). Catalysed by glucuronate isomerase: uxaC.
2. D-Tagaturonate <=> D-Altronate. D-Altronate + NAD+ <=> D-Tagaturonate + NADH + H+ (R02555, EC 1.1.1.58). Catalysed by tagaturonate reductase: PRU_1646.
3. D-Altronate <=> 2-Dehydro-3-deoxy-D-gluconate. D-Altronate <=> 2-Dehydro-3-deoxy-D-gluconate + H2O (R01540, EC 4.2.1.7). Catalysed by altronate hydrolase: uxaA (PRU_0875).
4. 2-Dehydro-3-deoxy-D-gluconate <=> 2-Dehydro-3-deoxy-6-phospho-D-gluconate. Reaction R01541 (PRU_0873), as in step 4 of reaction sequence 7.
5. 2-Dehydro-3-deoxy-6-phospho-D-gluconate <=> Pyruvate + D-Glyceraldehyde 3-phosphate. Reaction R05605 (PRU_0872), as in step 5 of reaction sequence 7.

Reaction sequence 12:
1. D-Ribulose 5-phosphate <=> D-Arabinose 5-phosphate. D-Arabinose 5-phosphate <=> D-Ribulose 5-phosphate (R01530, EC 5.3.1.13). Catalysed by arabinose-5-phosphate isomerase: PRU_0446, PRU_1627.
2. D-Arabinose 5-phosphate <=> 3-Deoxy-D-manno-octulosonate 8-phosphate. 3-Deoxy-D-manno-octulosonate 8-phosphate + Orthophosphate <=> Phosphoenolpyruvate + D-Arabinose 5-phosphate + H2O (R03254, EC 2.5.1.55). Catalysed by 2-dehydro-3-deoxyphosphooctonate aldolase (KDO 8-P synthase): kdsA_1 (PRU_0445), kdsA_2 (PRU_1626).
3. 3-Deoxy-D-manno-octulosonate 8-phosphate <=> 3-Deoxy-D-manno-octulosonate. 3-Deoxy-D-manno-octulosonate 8-phosphate + H2O <=> 3-Deoxy-D-manno-octulosonate + Orthophosphate (R03350, EC 3.1.3.45). Catalysed by 3-deoxy-D-manno-octulosonate 8-phosphate phosphatase (KDO 8-P phosphatase): kdsC (PRU_1206).
4. 3-Deoxy-D-manno-octulosonate <=> CMP-3-deoxy-D-manno-octulosonate. CTP + 3-Deoxy-D-manno-octulosonate <=> Diphosphate + CMP-3-deoxy-D-manno-octulosonate (R03351, EC 2.7.7.38). Catalysed by 3-deoxy-manno-octulosonate cytidylyltransferase (CMP-KDO synthetase): kdsB (PRU_1308).

Reaction sequence 13:
1. Pyruvate <=> (R)-2-Methylmalate. Acetyl-CoA + Pyruvate + H2O <=> (R)-2-Methylmalate + CoA (R07399, EC 2.3.3.21). Catalysed by (R)-citramalate synthase: PRU_0732.
2. (R)-2-Methylmalate <=> 2-Methylmaleate. (R)-2-Methylmalate <=> 2-Methylmaleate + H2O (R03896, EC 4.2.1.35). Catalysed by 3-isopropylmalate/(R)-2-methylmalate dehydratase large subunit: leuC (PRU_0730); 3-isopropylmalate/(R)-2-methylmalate dehydratase small subunit: leuD (PRU_0731).
3. 2-Methylmaleate <=> D-erythro-3-Methylmalate. 2-Methylmaleate + H2O <=> D-erythro-3-Methylmalate (R03898, EC 4.2.1.35). Catalysed by 3-isopropylmalate/(R)-2-methylmalate dehydratase large subunit: leuC; 3-isopropylmalate/(R)-2-methylmalate dehydratase small subunit: leuD.
4. D-erythro-3-Methylmalate <=> 2-Oxobutanoate. 2-Oxobutanoate + CO2 + NADH + H+ <=> D-erythro-3-Methylmalate + NAD+ (R00994, EC 1.1.1.85). Catalysed by 3-isopropylmalate dehydrogenase: leuB (PRU_0733).

Reaction sequence 14:
1. Glycine + Lipoylprotein <=> [Protein]-S8-aminomethyldihydrolipoyllysine + CO2 (R03425, EC 1.4.4.2). Catalysed by glycine cleavage system P protein (glycine dehydrogenase) subunit 1: gcvP1 (PRU_2046); glycine cleavage system P protein (glycine dehydrogenase) subunit 2: gcvP2 (PRU_2045).
2. [Protein]-S8-aminomethyldihydrolipoyllysine + Tetrahydrofolate <=> Dihydrolipoylprotein + 5,10-Methylenetetrahydrofolate + Ammonia (R04125, EC 2.1.2.10). Catalysed by glycine cleavage system T protein (aminomethyltransferase): gcvT (PRU_2048).
3. Dihydrolipoylprotein <=> Lipoylprotein. Dihydrolipoylprotein + NAD+ <=> Lipoylprotein + NADH + H+ (R03815, EC 1.8.1.4). Catalysed by dihydrolipoyl dehydrogenase: PRU_2044.
4. From the substrate of step 2: Glycine + Tetrahydrofolate <=> Ammonia + 5,10-Methylenetetrahydrofolate. Glycine + Tetrahydrofolate + NAD+ <=> 5,10-Methylenetetrahydrofolate + Ammonia + CO2 + NADH + H+ (R01221, EC 1.4.1.27). Catalysed by glycine cleavage system P protein (glycine dehydrogenase) subunit 1: gcvP1; glycine cleavage system P protein (glycine dehydrogenase) subunit 2: gcvP2; dihydrolipoyl dehydrogenase: PRU_2044; glycine cleavage system T protein (aminomethyltransferase): gcvT; glycine cleavage system H protein: gcvH (PRU_2047).

Reaction sequence 15:
1. 3-Methyl-2-oxobutanoic acid + Acetyl-CoA <=> alpha-Isopropylmalate. alpha-Isopropylmalate + CoA <=> Acetyl-CoA + 3-Methyl-2-oxobutanoic acid + H2O (R01213, EC 2.3.3.13). Catalysed by 2-isopropylmalate synthase: leuA (PRU_0729).
2. alpha-Isopropylmalate => (2R,3S)-3-Isopropylmalate. alpha-Isopropylmalate <=> 2-Isopropylmaleate + H2O (R03968, EC 4.2.1.33). Catalysed by 3-isopropylmalate/(R)-2-methylmalate dehydratase large subunit: leuC; 3-isopropylmalate/(R)-2-methylmalate dehydratase small subunit: leuD. Then: (2R,3S)-3-Isopropylmalate <=> 2-Isopropylmaleate + H2O (R04001, EC 4.2.1.33). Catalysed by 3-isopropylmalate/(R)-2-methylmalate dehydratase large subunit: leuC; 3-isopropylmalate/(R)-2-methylmalate dehydratase small subunit: leuD.
3. (2R,3S)-3-Isopropylmalate <=> 4-Methyl-2-oxopentanoate. (2R,3S)-3-Isopropylmalate + NAD+ <=> (2S)-2-Isopropyl-3-oxosuccinate + NADH + H+ (R04426, EC 1.1.1.85). Catalysed by 3-isopropylmalate dehydrogenase: leuB. Then: 4-Methyl-2-oxopentanoate + CO2 <=> (2S)-2-Isopropyl-3-oxosuccinate (R01652). Non-enzymatic.

Reaction sequence 16 (genes listed for only part of it):
1. Pyruvate + Thiamin diphosphate => 2-(alpha-Hydroxyethyl)thiamine diphosphate. Pyruvate + Thiamin diphosphate <=> 2-(alpha-Hydroxyethyl)thiamine diphosphate + CO2 (R00014, EC 2.2.1.6). Catalysed by acetolactate synthase I/II/III large subunit: ilvB; acetolactate synthase I/III small subunit: ilvN.
2. 2-(alpha-Hydroxyethyl)thiamine diphosphate + Enzyme N6-(lipoyl)lysine => [Dihydrolipoyllysine-residue acetyltransferase] S-acetyldihydrolipoyllysine + Thiamin diphosphate. Reaction R03270. No gene is listed for this step.
3. [Dihydrolipoyllysine-residue acetyltransferase] S-acetyldihydrolipoyllysine => Acetyl-CoA + Enzyme N6-(dihydrolipoyl)lysine. Reaction R02569. No gene is listed for this step.
- Alternative to steps 1-3: Pyruvate <=> Acetyl-CoA. Pyruvate + CoA + NAD+ <=> Acetyl-CoA + CO2 + NADH + H+ (R00209, EC 1.2.1.104). Catalysed by dihydrolipoyl dehydrogenase: PRU_2044. Alternatively: 2 Reduced ferredoxin + Acetyl-CoA + CO2 + 2 H+ <=> 2 Oxidized ferredoxin + Pyruvate + CoA (R01196, EC 1.2.7.1, 1.2.7.11). Catalysed by 2-oxoglutarate/2-oxoacid ferredoxin oxidoreductase subunit alpha: PRU_1149, PRU_2267; 2-oxoglutarate/2-oxoacid ferredoxin oxidoreductase subunit beta: PRU_2268; pyruvate-ferredoxin/flavodoxin oxidoreductase: nifJ (PRU_1235). Alternatively: Pyruvate + CoA + Oxidized flavodoxin <=> Acetyl-CoA + CO2 + Reduced flavodoxin (R10866, EC 1.2.8.1). Catalysed by pyruvate-ferredoxin/flavodoxin oxidoreductase: nifJ.
4. Enzyme N6-(dihydrolipoyl)lysine <=> Enzyme N6-(lipoyl)lysine. Enzyme N6-(dihydrolipoyl)lysine + NAD+ <=> Enzyme N6-(lipoyl)lysine + NADH + H+ (R07618, EC 1.8.1.4). Catalysed by dihydrolipoyl dehydrogenase: PRU_2044.

Reaction sequence 17:
1. D-Glucose 1-phosphate <=> dTDP-glucose. dTTP + D-Glucose 1-phosphate <=> Diphosphate + dTDP-glucose (R02328, EC 2.7.7.24). Catalysed by glucose-1-phosphate thymidylyltransferase: rfbA (PRU_0229), PRU_1543.
2. dTDP-glucose <=> dTDP-4-oxo-6-deoxy-D-glucose. dTDP-glucose <=> dTDP-4-oxo-6-deoxy-D-glucose + H2O (R06513, EC 4.2.1.46). Catalysed by dTDP-glucose 4,6-dehydratase: rfbB (PRU_0173).
3. dTDP-4-oxo-6-deoxy-D-glucose <=> dTDP-4-dehydro-beta-L-rhamnose (R06514, EC 5.1.3.13). Catalysed by dTDP-4-dehydrorhamnose 3,5-epimerase: rfbC_1 (PRU_0085), rfbC_2 (PRU_0437).
4. dTDP-4-dehydro-beta-L-rhamnose <=> dTDP-L-rhamnose. dTDP-L-rhamnose + NADP+ <=> dTDP-4-dehydro-beta-L-rhamnose + NADPH + H+ (R02777, EC 1.1.1.133). Catalysed by dTDP-4-dehydrorhamnose reductase: rfbD (PRU_0238).

Reaction sequence 18:
1. UDP-N-acetyl-alpha-D-glucosamine <=> UDP-2-acetamido-2,6-dideoxy-beta-L-arabino-hexos-4-ulose. UDP-N-acetyl-alpha-D-glucosamine <=> UDP-2-acetamido-2,6-dideoxy-beta-L-arabino-hexos-4-ulose + H2O (R09697, EC 4.2.1.115). Catalysed by UDP-N-acetylglucosamine 4,6-dehydratase: PRU_0101.
2. UDP-2-acetamido-2,6-dideoxy-beta-L-arabino-hexos-4-ulose <=> UDP-2-acetamido-2,6-dideoxy-beta-L-lyxo-4-hexulose (R12553, EC 1.1.1.367). Catalysed by UDP-2-acetamido-2,6-beta-L-arabino-hexul-4-ose reductase: PRU_0102.
3. UDP-2-acetamido-2,6-dideoxy-beta-L-lyxo-4-hexulose <=> UDP-2-acetamido-2,6-dideoxy-beta-L-talose. UDP-2-acetamido-2,6-dideoxy-beta-L-lyxo-4-hexulose + NADPH + H+ <=> UDP-2-acetamido-2,6-dideoxy-beta-L-talose + NADP+ (R12552, EC 1.1.1.367). Catalysed by UDP-2-acetamido-2,6-beta-L-arabino-hexul-4-ose reductase: PRU_0102.
4. UDP-2-acetamido-2,6-dideoxy-beta-L-talose <=> UDP-N-acetyl-beta-L-fucosamine (R10676, EC 5.1.3.28). Catalysed by UDP-N-acetyl-L-fucosamine synthase: PRU_0103.

Reaction sequence 19:
1. 3-Phospho-D-glycerate <=> 3-Phosphonooxypyruvate. 3-Phospho-D-glycerate + NAD+ <=> 3-Phosphonooxypyruvate + NADH + H+ (R01513, EC 1.1.1.95). Catalysed by D-3-phosphoglycerate dehydrogenase / 2-oxoglutarate reductase: serA (PRU_1036).
2. 3-Phosphonooxypyruvate <=> O-Phospho-L-serine. O-Phospho-L-serine + 2-Oxoglutarate <=> 3-Phosphonooxypyruvate + L-Glutamate (R04173, EC 2.6.1.52). Catalysed by phosphoserine aminotransferase: serC (PRU_1038).
3. O-Phospho-L-serine <=> L-Serine. O-Phospho-L-serine + H2O <=> L-Serine + Orthophosphate (R00582, EC 3.1.3.3). Catalysed by phosphoserine phosphatase: serB (PRU_1999).

Reaction sequence 20:
1. L-Glutamate <=> L-Glutamyl 5-phosphate. ATP + L-Glutamate <=> ADP + L-Glutamyl 5-phosphate (R00239, EC 2.7.2.11). Catalysed by glutamate 5-kinase: proB (PRU_2207).
2. L-Glutamyl 5-phosphate <=> L-Glutamate 5-semialdehyde. L-Glutamate 5-semialdehyde + Orthophosphate + NADP+ <=> L-Glutamyl 5-phosphate + NADPH + H+ (R03313, EC 1.2.1.41). Catalysed by glutamate-5-semialdehyde dehydrogenase: proA (PRU_2208).
3. L-Glutamate 5-semialdehyde <=> (S)-1-Pyrroline-5-carboxylate. L-Glutamate 5-semialdehyde <=> (S)-1-Pyrroline-5-carboxylate + H2O (R03314). Non-enzymatic.
4. (S)-1-Pyrroline-5-carboxylate <=> L-Proline. L-Proline + NADP+ <=> (S)-1-Pyrroline-5-carboxylate + NADPH + H+ (R01251, EC 1.5.1.2). Catalysed by pyrroline-5-carboxylate reductase: proC (PRU_2202).

Reaction sequence 21:
1. Phosphatidate <=> CDP-diacylglycerol. CTP + Phosphatidate <=> Diphosphate + CDP-diacylglycerol (R01799, EC 2.7.7.41). Catalysed by phosphatidate cytidylyltransferase: cdsA (PRU_0045).
2. CDP-diacylglycerol <=> Phosphatidylserine. CDP-diacylglycerol + L-Serine <=> CMP + Phosphatidylserine (R01800, EC 2.7.8.8). Catalysed by CDP-diacylglycerol---serine O-phosphatidyltransferase: PRU_1894.
3. Phosphatidylserine <=> Phosphatidylethanolamine. Phosphatidylserine <=> Phosphatidylethanolamine + CO2 (R02055, EC 4.1.1.65). Catalysed by phosphatidylserine decarboxylase: psd (PRU_1895).

Reaction sequence 22:
1. D-Fructose 6-phosphate <=> D-Mannose 6-phosphate. D-Mannose 6-phosphate <=> D-Fructose 6-phosphate (R00772, EC 5.3.1.8). Catalysed by mannose-6-phosphate isomerase: manA (PRU_2880).
2. D-Mannose 6-phosphate <=> D-Mannose 1-phosphate (R01818, EC 5.4.2.8). Catalysed by phosphomannomutase: PRU_0304, PRU_0975.
3. D-Mannose 1-phosphate <=> GDP-mannose. GTP + D-Mannose 1-phosphate <=> Diphosphate + GDP-mannose (R00885, EC 2.7.7.13). Catalysed by mannose-1-phosphate guanylyltransferase: PRU_0433, PRU_1376, PRU_1770, PRU_2758.

Reaction sequence 23:
1. L-Serine <=> O-Acetyl-L-serine. L-Serine + Acetyl-CoA <=> O-Acetyl-L-serine + CoA (R00586, EC 2.3.1.30). Catalysed by serine O-acetyltransferase: PRU_1528, cysE (PRU_1565), PRU_2687.
2. O-Acetyl-L-serine + Hydrogen sulfide <=> L-Cysteine. O-Acetyl-L-serine + Hydrogen sulfide <=> L-Cysteine + Acetate (R00897, EC 2.5.1.47). Catalysed by cysteine synthase: cysK (PRU_2792).

Reaction sequence 24:
1. Acetyl-CoA <=> Acetyl phosphate. Acetyl-CoA + Orthophosphate <=> CoA + Acetyl phosphate (R00230, EC 2.3.1.8). Catalysed by phosphate acetyltransferase: pta (PRU_2260).
2. Acetyl phosphate <=> Acetate. ATP + Acetate <=> ADP + Acetyl phosphate (R00315, EC 2.7.2.1). Catalysed by acetate kinase: ackA (PRU_2259).

Reaction sequence 25:
1. Starch <=> D-Glucose 1-phosphate. Starch + Orthophosphate <=> Amylose + D-Glucose 1-phosphate (R02111, EC 2.4.1.1). Catalysed by glycogen phosphorylase: malP (PRU_0671); 4-alpha-glucanotransferase: PRU_1371, PRU_2751; pullulanase: pulA (PRU_2749).
2. D-Glucose 1-phosphate <=> D-Glucose 6-phosphate (R08639, EC 5.4.2.2). Catalysed by phosphoglucomutase: PRU_1071.

Reaction sequence 26:
1. GDP-mannose <=> GDP-4-dehydro-6-deoxy-D-mannose. GDP-mannose <=> GDP-4-dehydro-6-deoxy-D-mannose + H2O (R00888, EC 4.2.1.47). Catalysed by GDPmannose 4,6-dehydratase: gmd (PRU_1377).
2. GDP-4-dehydro-6-deoxy-D-mannose <=> GDP-L-fucose. GDP-L-fucose + NADP+ <=> GDP-4-dehydro-6-deoxy-D-mannose + NADPH + H+ (R05692, EC 1.1.1.271). Catalysed by GDP-L-fucose synthase: fcl (PRU_1378).

Reaction sequence 27:
1. UDP-glucose <=> UDP-glucuronate. UDP-glucose + H2O + 2 NAD+ <=> UDP-glucuronate + 2 NADH + 2 H+ (R00286, EC 1.1.1.22). Catalysed by UDPglucose 6-dehydrogenase: PRU_1313, PRU_1769.
2. UDP-glucuronate <=> UDP-D-galacturonate (R01385, EC 5.1.3.6). Catalysed by UDP-glucuronate 4-epimerase: PRU_1542.

Reaction sequence 28:
1. UDP-glucose <=> UDP-alpha-D-galactose (R00291, EC 5.1.3.2). Catalysed by UDP-glucose 4-epimerase: PRU_0450, galE (PRU_0847).
2. UDP-alpha-D-galactose <=> UDP-alpha-D-galactofuranose (R00505, EC 5.4.99.9). Catalysed by UDP-galactopyranose mutase: glf (PRU_1527).

Reaction sequence 29:
1. L-Fucose <=> L-Fucose 1-phosphate. ATP + L-Fucose <=> ADP + L-Fucose 1-phosphate (R03161, EC 2.7.1.52). Catalysed by fucokinase / fucose-1-phosphate guanylyltransferase: PRU_0129.
2. L-Fucose 1-phosphate <=> GDP-L-fucose. GTP + L-Fucose 1-phosphate <=> Diphosphate + GDP-L-fucose (R01951, EC 2.7.7.30). Catalysed by fucokinase / fucose-1-phosphate guanylyltransferase: PRU_0129.

Reaction sequence 30:
1. GTP <=> Formamidopyrimidine nucleoside triphosphate. GTP + H2O <=> Formamidopyrimidine nucleoside triphosphate (R00428, EC 3.5.4.16). Catalysed by GTP cyclohydrolase IA: folE (PRU_1862).
2. Formamidopyrimidine nucleoside triphosphate <=> 2,5-Diaminopyrimidine nucleoside triphosphate. Formamidopyrimidine nucleoside triphosphate + H2O <=> 2,5-Diaminopyrimidine nucleoside triphosphate + Formate (R05046, EC 3.5.4.16). Catalysed by GTP cyclohydrolase IA: folE.
3. 2,5-Diaminopyrimidine nucleoside triphosphate <=> 2,5-Diamino-6-(5'-triphosphoryl-3',4'-trihydroxy-2'-oxopentyl)-amino-4-oxopyrimidine (R05048, EC 3.5.4.16). Catalysed by GTP cyclohydrolase IA: folE.

Name of this pathway: Metabolic pathways - Xylanibacter ruminicola
KEGG pathway pru01100
Class: Pathway map
